Cardiolipin Biosynthesis CL(18:2(9Z,12Z)/18:2(9Z,12Z)/22:5(7Z,10Z,13Z,16Z,19Z)/18:2(9Z,12Z)) (SMP0071850, PW072866)

Organism: Mus musculus
Category: Metabolic

Description:
Cardiolipin (CL) is an important component of the inner mitochondrial membrane where it constitutes about 20% of the total lipid composition. It is essential for the optimal function of numerous enzymes that are involved in mitochondrial energy metabolism (Wikipedia). Cardiolipin biosynthesis occurs mainly in the mitochondria, but there also exists an alternative synthesis route for CDP-diacylglycerol that takes place in the endoplasmic reticulum. This second route may supplement this pathway. All membrane-localized enzymes are coloured dark green in the image. First, dihydroxyacetone phosphate (or glycerone phosphate) from glycolysis is used by the cytosolic enzyme glycerol-3-phosphate dehydrogenase [NAD(+)] to synthesize sn-glycerol 3-phosphate. Second, the mitochondrial outer membrane enzyme glycerol-3-phosphate acyltransferase esterifies an acyl-group to the sn-1 position of sn-glycerol 3-phosphate to form 1-acyl-sn-glycerol 3-phosphate (lysophosphatidic acid or LPA). Third, the enzyme 1-acyl-sn-glycerol-3-phosphate acyltransferase converts LPA into phosphatidic acid (PA or 1,2-diacyl-sn-glycerol 3-phosphate) by esterifying an acyl-group to the sn-2 position of the glycerol backbone. PA is then transferred to the inner mitochondrial membrane to continue cardiolipin synthesis. Fourth, magnesium-dependent phosphatidate cytidylyltransferase catalyzes the conversion of PA into CDP-diacylglycerol. Fifth, CDP-diacylglycerol--glycerol-3-phosphate 3-phosphatidyltransferase synthesizes phosphatidylglycerophosphate (PGP). Sixth, phosphatidylglycerophosphatase and protein-tyrosine phosphatase dephosphorylates PGP to form phosphatidylglycerol (PG). Last, cardiolipin synthase catalyzes the synthesis of cardiolipin by transferring a phosphatidyl group from a second CDP-diacylglycerol to PG. It requires a divalent metal cation cofactor.

Proteins:
Glycerol-3-phosphate acyltransferase 1, mitochondrial (Gpam, Q61586); Phosphatidylglycerophosphatase and protein-tyrosine phosphatase 1 (Ptpmt1, Q66GT5); CDP-diacylglycerol--glycerol-3-phosphate 3-phosphatidyltransferase, mitochondrial (Pgs1, Q8BHF7); Phosphatidate cytidylyltransferase 2 (Cds2, Q99L43); 1-acyl-sn-glycerol-3-phosphate acyltransferase epsilon (Agpat5, Q9D1E8); Cardiolipin synthase (CMP-forming) (Crls1, Q80ZM8); Glycerol-3-phosphate dehydrogenase [NAD(+)], cytoplasmic (Gpd1, P13707)

Metabolites:
CDP-DG(18:2(9Z,12Z)/18:2(9Z,12Z)); CDP-DG(22:5(7Z,10Z,13Z,16Z,19Z)/18:2(9Z,12Z)); CL(18:2(9Z,12Z)/18:2(9Z,12Z)/22:5(7Z,10Z,13Z,16Z,19Z)/18:2(9Z,12Z)); Coenzyme A; Cytidine monophosphate; Cytidine triphosphate; Dihydroxyacetone phosphate; Glycerol 3-phosphate; Hydrogen Ion; LPA(18:2(9Z,12Z)/0:0); Linoleoyl-CoA; NAD; NADH; PA(18:2(9Z,12Z)/18:2(9Z,12Z)); PG(18:2(9Z,12Z)/18:2(9Z,12Z)); PGP(18:2(9Z,12Z)/18:2(9Z,12Z)); Phosphate; Pyrophosphate; Water

Reactions and transport:
1. NADH + Dihydroxyacetone phosphate + Hydrogen Ion => NAD + Glycerol 3-phosphate; catalysed by Glycerol-3-phosphate dehydrogenase [NAD(+)], cytoplasmic (Gpd1)
2. Linoleoyl-CoA + Glycerol 3-phosphate => Coenzyme A + LPA(18:2(9Z,12Z)/0:0); catalysed by Glycerol-3-phosphate acyltransferase 1, mitochondrial (Gpam)
3. Linoleoyl-CoA + LPA(18:2(9Z,12Z)/0:0) => Coenzyme A + PA(18:2(9Z,12Z)/18:2(9Z,12Z)); catalysed by 1-acyl-sn-glycerol-3-phosphate acyltransferase epsilon (Agpat5)
4. Transport: PA(18:2(9Z,12Z)/18:2(9Z,12Z)) [Mitochondrial Outer Membrane] => PA(18:2(9Z,12Z)/18:2(9Z,12Z)) [Mitochondrial Inner Membrane]
5. Cytidine triphosphate + PA(18:2(9Z,12Z)/18:2(9Z,12Z)) => CDP-DG(18:2(9Z,12Z)/18:2(9Z,12Z)) + Pyrophosphate; catalysed by Phosphatidate cytidylyltransferase 2 (Cds2); EC 2.7.7.41
6. CDP-DG(18:2(9Z,12Z)/18:2(9Z,12Z)) + Glycerol 3-phosphate => Cytidine monophosphate + PGP(18:2(9Z,12Z)/18:2(9Z,12Z)); catalysed by CDP-diacylglycerol--glycerol-3-phosphate 3-phosphatidyltransferase, mitochondrial (Pgs1); EC 2.7.8.5
7. Water + PGP(18:2(9Z,12Z)/18:2(9Z,12Z)) => Phosphate + PG(18:2(9Z,12Z)/18:2(9Z,12Z)); catalysed by Phosphatidylglycerophosphatase and protein-tyrosine phosphatase 1 (Ptpmt1)
8. CDP-DG(22:5(7Z,10Z,13Z,16Z,19Z)/18:2(9Z,12Z)) + PG(18:2(9Z,12Z)/18:2(9Z,12Z)) => Cytidine monophosphate + CL(18:2(9Z,12Z)/18:2(9Z,12Z)/22:5(7Z,10Z,13Z,16Z,19Z)/18:2(9Z,12Z)); catalysed by Cardiolipin synthase (CMP-forming) (Crls1)

Linked pathways:
Glycolysis via Dihydroxyacetone phosphate